Generated by homology with MetaCyc database (JunGeng/Microbiota-D3): teichuronic acid biosynthesis (B. subtilis 168)
Organism: Limosilactobacillus vaginalis DSM 5837 = ATCC 49540
3 reactions and 4 genes.

1. polyisoprenyl-teichuronic acid--peptidoglycan teichuronic acid transferase (RXN-18064)
   ditrans,octacis-undecaprenyldiphospho-[(N-acetyl-beta-D-glucosaminyl)-(1,4)-]-N-acetyl-alpha-D-muramoyl-L-alanyl-gamma-D-glutamyl-meso-2,6-diaminopimeloyl-D-alanyl-D-alanine + CPD-19352 + H2O -> Bacillus-Teichuronic-Peptidoglycan + di-trans,octa-cis-undecaprenyl phosphate + 2 H+ + di-trans,octa-cis-undecaprenyl diphosphate  (system)
   Genes: WP_003716207.1 or WP_040531476.1

2. undecaprenyl-phosphate N-acetylgalactosaminyl 1-phosphate transferase;UDP-N-acetylgalactosamine-undecaprenyl-phosphate N-acetylgalactosaminephosphotransferase (RXN-14571), EC 2.7.8.40
   UDP-N-acetyl-alpha-D-galactosamine + di-trans,octa-cis-undecaprenyl phosphate -> N-acetyl-alpha-D-galactosaminyldiphospho-ditrans,octacis-undecaprenol + UMP  (system)
   Genes: WP_003717962.1

3. UDP-N-acetylglucosamine C4-epimerase;UDP-N-acetylgalactosamine 4-epimerase;UDP-N-acetylglucosamine 4-epimerase;UDP-N-acetylglucosamine 4'-epimerase;UDP-N-acetyl-glucosamine 4-epimerase (UDP-N-ACETYLGLUCOSAMINE-4-EPIMERASE-RXN), EC 5.1.3.7
   UDP-N-acetyl-alpha-D-glucosamine <-> UDP-N-acetyl-alpha-D-galactosamine  (system)
   Genes: WP_003717481.1

Genes: WP_003717962.1, WP_003716207.1, WP_040531476.1, WP_003717481.1